# Glycerolipid metabolism - Corynebacterium pseudotuberculosis P54B96
KEGG pathway cpp00561
Organism: Corynebacterium pseudotuberculosis P54B96 (Prokaryotes > Bacteria > Actinomycetota > Corynebacterium)
The steps and any description are KEGG's general ones. This genome's genes are matched to them by orthology.
Class: Metabolism > Lipid metabolism

## Acylglycerol degradation (module M00098, partly present)
1) Triacylglycerol => 1,2-Diacyl-sn-glycerol. Triacylglycerol + H2O <=> 1,2-Diacyl-sn-glycerol + Fatty acid (R02250, EC 3.1.1.3). Catalysed by triacylglycerol lipase: CpP54B96_0073, CpP54B96_1769.
2) 1,2-Diacyl-sn-glycerol => 1-Acylglycerol. 1,2-Diacyl-sn-glycerol + H2O <=> 1-Acylglycerol + Fatty acid (R02687, EC 3.1.1.3). Catalysed by triacylglycerol lipase: CpP54B96_0073, CpP54B96_1769.
3) 1-Acylglycerol => Glycerol. Reaction R01351. No gene is listed for this step.

## Further reactions
  1-Acyl-sn-glycerol 3-phosphate => Phosphatidate. Phosphatidate + CoA <=> 1-Acyl-sn-glycerol 3-phosphate + Acyl-CoA (R02241, EC 2.3.1.51). Catalysed by 1-acyl-sn-glycerol-3-phosphate acyltransferase: plsC (CpP54B96_1437).
  1,2-Diacyl-sn-glycerol => Triacylglycerol. Triacylglycerol + CoA <=> 1,2-Diacyl-sn-glycerol + Acyl-CoA (R02251, EC 2.3.1.20). Catalysed by diacylglycerol O-acyltransferase / trehalose O-mycolyltransferase / mycolyltransferase Ag85: CpP54B96_1774, cmtB (CpP54B96_1988).
  sn-Glycerol 3-phosphate => Glycerol. sn-Glycerol 3-phosphate + H2O <=> Glycerol + Orthophosphate (R00841, EC 3.1.3.21). Catalysed by glycerol-1-phosphatase: nagD (CpP54B96_0974).
  Glycerol => sn-Glycerol 3-phosphate. ATP + Glycerol <=> ADP + sn-Glycerol 3-phosphate (R00847, EC 2.7.1.30). Catalysed by glycerol kinase: glpK (CpP54B96_0099).
  Glycerone => Glycerone phosphate. Phosphoenolpyruvate + Glycerone <=> Pyruvate + Glycerone phosphate (R01012, EC 2.7.1.121). Catalysed by phosphoenolpyruvate---glycerone phosphotransferase subunit DhaK: dhaK (CpP54B96_1078); phosphoenolpyruvate---glycerone phosphotransferase subunit DhaL: dhaL (CpP54B96_1077); phosphoenolpyruvate---glycerone phosphotransferase subunit DhaM: levD (CpP54B96_1076).
  D-Glycerate => 2-Phospho-D-glycerate. D-Glycerate + ATP <=> 2-Phospho-D-glycerate + ADP (R08572, EC 2.7.1.165). Catalysed by glycerate 2-kinase: glxK (CpP54B96_1363).
